One subsystem of KBase model GCF_000012925.1, a genome-scale metabolic model of Geobacter metallireducens GS-15: 21 reactions and 27 genes.
The model file names no subsystems; reactions are grouped by the subsystem or pathway that their identifiers have in BiGG, VMH, KEGG or MetaCyc, so a group may be only a fragment of its pathway.

1. ATP:oxaloacetate carboxy-lyase (transphosphorylating;phosphoenolpyruvate-forming), EC 4.1.1.49
   ATP + Oxaloacetate → ADP + CO2 + Phosphoenolpyruvate  (cytosol)
   Genes: GMET_RS15880
   KEGG R00341

2. ATP:pyruvate 2-O-phosphotransferase, EC 2.7.1.40
   ATP + Pyruvate ⇌ ADP + Phosphoenolpyruvate + H+  (cytosol)
   Genes: GMET_RS00615
   KEGG R00200

3. 2-phospho-D-glycerate hydro-lyase (phosphoenolpyruvate-forming), EC 4.2.1.11
   2-Phospho-D-glycerate ⇌ H2O + Phosphoenolpyruvate  (cytosol)
   Genes: GMET_RS17650 and GMET_RS11955 and GMET_RS01520
   KEGG R00658

4. GTP:oxaloacetate carboxy-lyase (adding GTP;phosphoenolpyruvate-forming), EC 4.1.1.32
   Oxaloacetate + GTP → CO2 + GDP + Phosphoenolpyruvate  (cytosol)
   Genes: GMET_RS13235
   KEGG R00431

5. glycogen synthase (ADPGlc), EC 2.4.1.21
   ADPglucose + glycogen(n-1) ⇌ ADP + Glycogen  (cytosol)
   Genes: GMET_RS15910 and GMET_RS03550

6. ATP:beta-D-glucose 6-phosphotransferase, EC 2.7.1.1, 2.7.1.2
   ATP + beta-D-Glucose ⇌ ADP + H+ + beta-D-Glucose 6-phosphate  (cytosol)
   Genes: GMET_RS08235
   KEGG R01600

7. beta-D-Glucose 6-phosphate ketol-isomerase, EC 5.3.1.9
   beta-D-Glucose 6-phosphate ⇌ D-fructose-6-phosphate  (cytosol)
   Genes: GMET_RS12375
   KEGG R03321

8. alpha-D-Glucose 6-phosphate ketol-isomerase, EC 5.1.3.15, 5.3.1.9
   D-glucose-6-phosphate ⇌ beta-D-Glucose 6-phosphate  (cytosol)
   Genes: GMET_RS12375
   KEGG R02739

9. 2-Phospho-D-glycerate 2,3-phosphomutase, EC 5.4.2.1, 5.4.2.11, 5.4.2.12
   2-Phospho-D-glycerate ⇌ 3-Phosphoglycerate  (cytosol)
   Genes: GMET_RS08315 or GMET_RS16050
   KEGG R01518

10. ATP:3-phospho-D-glycerate 1-phosphotransferase, EC 2.7.2.3
   ATP + 3-Phosphoglycerate ⇌ ADP + 1,3-Bisphospho-D-glycerate  (cytosol)
   Genes: GMET_RS09835
   KEGG R01512

11. D-Glyceraldehyde-3-phosphate:NAD+ oxidoreductase(phosphorylating), EC 1.2.1.12, 1.2.1.59
   NAD + Phosphate + Glyceraldehyde3-phosphate ⇌ NADH + H+ + 1,3-Bisphospho-D-glycerate  (cytosol)
   Genes: GMET_RS09830
   KEGG R01061

12. 3-Phospho-D-glyceroyl phosphate phosphohydrolase, EC 3.6.1.7
   H2O + 1,3-Bisphospho-D-glycerate → Phosphate + H+ + 3-Phosphoglycerate  (cytosol)
   Genes: GMET_RS13680
   KEGG R01515

13. D-Glyceraldehyde-3-phosphate:NADP+ oxidoreductase(phosphorylating), EC 1.2.1.13, 1.2.1.59
   NADPH + H+ + 1,3-Bisphospho-D-glycerate → NADP + Phosphate + Glyceraldehyde3-phosphate  (cytosol)
   Genes: GMET_RS06095
   KEGG R01063

14. D-glyceraldehyde-3-phosphate aldose-ketose-isomerase, EC 5.3.1.1
   Glyceraldehyde3-phosphate ⇌ Glycerone-phosphate  (cytosol)
   Genes: GMET_RS09840
   KEGG R01015

15. Ethanol:NAD+ oxidoreductase, EC 1.1.1.1, 1.1.1.71
   NAD + Ethanol ⇌ NADH + H+ + Acetaldehyde  (cytosol)
   Genes: GMET_RS05235
   KEGG R00754

16. Acetaldehyde:NAD+ oxidoreductase, EC 1.2.1.3, 1.2.1.5
   H2O + NAD + Acetaldehyde → NADH + Acetate + 2 H+  (cytosol)
   Genes: GMET_RS10740
   KEGG R00710

17. Acetate:CoA ligase (AMP-forming), EC 6.2.1.1
   ATP + CoA + Acetate ⇌ PPi + AMP + Acetyl-CoA + H+  (cytosol)
   Genes: GMET_RS11795
   KEGG R00235

18. acetyl-CoA:enzyme N6-(dihydrolipoyl)lysine S-acetyltransferase, EC 2.3.1.12
   Acetyl-CoA + Dihydrolipoamide ⇌ CoA + S-Acetyldihydrolipoamide  (cytosol)
   Genes: GMET_RS13795
   KEGG R02569

19. 2-(alpha-Hydroxyethyl)thiamine diphosphate:lipoamide, EC 1.2.4.1
   Lipoamide + 2-Hydroxyethyl-ThPP ⇌ TPP + S-Acetyldihydrolipoamide  (cytosol)
   Genes: GMET_RS13835 and GMET_RS13800
   KEGG R03270

20. pyruvate:thiamin diphosphate acetaldehydetransferase (decarboxylating), EC 1.2.4.1, 2.2.1.6, 4.1.1.1
   Pyruvate + TPP + H+ → CO2 + 2-Hydroxyethyl-ThPP  (cytosol)
   Genes: (GMET_RS06350 and GMET_RS06345) or (GMET_RS13835 and GMET_RS13800)
   KEGG R00014

21. alpha-D-Glucose 1-phosphate 1,6-phosphomutase, EC 5.4.2.2, 5.4.2.5
   Glucose-1-phosphate ⇌ D-glucose-6-phosphate  (cytosol)
   Genes: GMET_RS00680 and GMET_RS04955
   KEGG R08639

Genes: GMET_RS15880, GMET_RS13835, GMET_RS13800, GMET_RS00615, GMET_RS09830, GMET_RS10740, GMET_RS13235, GMET_RS12375, GMET_RS09840, GMET_RS15910, GMET_RS03550, GMET_RS13795, GMET_RS08235, GMET_RS09835, GMET_RS08315, GMET_RS16050, GMET_RS13680, GMET_RS05235, GMET_RS06350, GMET_RS06345, GMET_RS17650, GMET_RS11955, GMET_RS01520, GMET_RS11795, GMET_RS06095, GMET_RS00680, GMET_RS04955

Subsystem: Glycolysis / Gluconeogenesis